blankName (JBiaggi/GECKO): Transport, lipid particle
Organism: Yarrowia lipolytica CLIB122
28 reactions and 8 genes.

1. ergosterol transport
   ergosterol [cytoplasm] <-> ergosterol [lipid particle]

2. H+ diffusion
   H+_p+1 [cytoplasm] <-> H+_p+1 [lipid particle]

3. coenzyme A: cytoplasm to LP
   CoA [cytoplasm] <-> CoA [lipid particle]

4. hexadecanoate (n-C16:0) transport, cytoplasm-lipid particle
   palmitate [cytoplasm] <-> palmitate [lipid particle]

5. hexadecenoate (n-C16:1) transport, cytoplasm-lipid particle
   palmitoleate [cytoplasm] <-> palmitoleate [lipid particle]

6. octadecanoate (n-C18:0) transport, cytoplasm-lipid particle
   stearate [cytoplasm] <-> stearate [lipid particle]

7. octadecenoate (n-C18:1) transport, cytoplasm-lipid particle
   oleate [cytoplasm] <-> oleate [lipid particle]

8. lauroyl-CoA transport, cytoplasm-lipid particle
   lauroyl-CoA [cytoplasm] <-> lauroyl-CoA [lipid particle]

9. myristoyl-CoA transport, cytoplasm-lipid particle
   myristoyl-CoA [cytoplasm] <-> myristoyl-CoA [lipid particle]

10. palmitoyl-CoA transport, cytoplasm-lipid particle
   palmitoyl-CoA [cytoplasm] <-> palmitoyl-CoA [lipid particle]

11. palmitoleoyl-CoA transport, cytoplasm-lipid particle
   palmitoleoyl-CoA [cytoplasm] <-> palmitoleoyl-CoA [lipid particle]

12. stearoyl-CoA transport, cytoplasm-lipid particle
   stearoyl-CoA [cytoplasm] <-> stearoyl-CoA [lipid particle]

13. oleoyl-CoA transport, cytoplasm-lipid particle
   oleoyl-CoA [cytoplasm] <-> oleoyl-CoA [lipid particle]

14. glycerol 3-phosphate transport, cytoplasm-lipid particle
   glycerol 3-phosphate [cytoplasm] <-> glycerol 3-phosphate [lipid particle]

15. dihydroxyacetone phosphate transport, cytoplasm-lipid particle
   dihydroxyacetone phosphate [cytoplasm] <-> dihydroxyacetone phosphate [lipid particle]

16. NADPH transport, cytoplasm-lipid particle
   NADPH [cytoplasm] <-> NADPH [lipid particle]

17. NADP(+) transport, cytoplasm-lipid particle
   NADP(+) [cytoplasm] <-> NADP(+) [lipid particle]

18. ATP transport, cytoplasm-lipid particle
   ATP [cytoplasm] <-> ATP [lipid particle]

19. AMP transport, cytoplasm-lipid particle
   AMP [cytoplasm] <-> AMP [lipid particle]

20. diphosphate transport, cytoplasm-lipid particle
   diphosphate [cytoplasm] <-> diphosphate [lipid particle]

21. H2O transport, cytoplasm-lipid particle
   H2O [cytoplasm] <-> H2O [lipid particle]

22. glycerol transport, lipid particle-cytoplasm
   glycerol [lipid particle] <-> glycerol [cytoplasm]

23. docosanoyl-CoA transport, lipid particle-cytoplasm
   docosanoyl-CoA [lipid particle] <-> docosanoyl-CoA [cytoplasm]

24. tetracosanoyl-CoA transport, lipid particle-cytoplasm
   tetracosanoyl-CoA [lipid particle] <-> tetracosanoyl-CoA [cytoplasm]

25. hexacosanoyl-CoA transport, lipid particle-cytoplasm
   hexacosanoyl-CoA [lipid particle] <-> hexacosanoyl-CoA [cytoplasm]

26. diglyceride transport, cytoplasm-lipid particle
   diglyceride [cytoplasm] <-> diglyceride [lipid particle]

27. linoleoyl-CoA transport, cytoplasm-lipid particle
   linoleoyl-CoA [cytoplasm] <-> linoleoyl-CoA [lipid particle]

28. octadecenoate (n-C18:1) transport
   linoleate [cytoplasm] <-> linoleate [lipid particle]
   Genes: YALI0F09603g or YALI0D25630g or YALI0E07787g or YALI0A16379g or YALI0E15818g or YALI0D02167g or YALI0A15147g or YALI0E07766g